# De Novo Triacylglycerol Biosynthesis TG(22:1(13Z)/14:0/20:4(8Z,11Z,14Z,17Z)) (PW173902)

Organism: Rattus norvegicus
Category: Metabolic
Propagated by homology from PW024284

## Summary
A triglyceride (TG, triacylglycerol, TAG, or triacylglyceride) is an ester derived from glycerol and three fatty acids. Triglycerides are the main constituents of body fat in humans and other animals, as well as vegetable fat. They are also present in the blood to enable the bidirectional transference of adipose fat and blood glucose from the liver, and are a major component of human skin oils. (Wikipedia) De novo biosynthesis of triglycerides is also known as the phosphatidic acid pathway, and it is mainly associated with the liver and adipose tissue. All membrane-localized enzymes are coloured dark green in the image. First, dihydroxyacetone phosphate (or glycerone phosphate) from glycolysis is used by the cytosolic enzyme glycerol-3-phosphate dehydrogenase [NAD(+)] to synthesize sn-glycerol 3-phosphate. Second, the mitochondrial outer membrane enzyme glycerol-3-phosphate acyltransferase esterifies an acyl-group to the sn-1 position of sn-glycerol 3-phosphate to form 1-acyl-sn-glycerol 3-phosphate (lysophosphatidic acid or LPA). The next three steps are localized to the endoplasmic reticulum membrane. The enzyme 1-acyl-sn-glycerol-3-phosphate acyltransferase converts LPA into phosphatidic acid (1,2-diacyl-sn-glycerol 3-phosphate) by esterifying an acyl-group to the sn-2 position of the glycerol backbone. Next, magnesium-dependent phosphatidate phosphatase catalyzes the conversion of phosphatidic acid into diacylglycerol. Last, the enzyme diacylglycerol O-acyltransferase synthesizes triacylglycerol from diacylglycerol and a fatty acyl-CoA.

## Reactions among these elements
1. Dihydroxyacetone phosphate + NADH => Glycerol 3-phosphate + NAD; enzyme: Glycerol-3-phosphate dehydrogenase [NAD(+)], cytoplasmic
2. Erucoyl-CoA + Glycerol 3-phosphate => Coenzyme A + LysoPA(22:1(13Z)/0:0); enzyme: Glycerol-3-phosphate acyltransferase (Gpat2)
3. LysoPA(22:1(13Z)/0:0) + Tetradecanoyl-CoA  => Coenzyme A + PA(22:1(13Z)/14:0); enzyme: 1-Acyl-sn-glycerol-3-phosphate acyltransferase
4. PA(22:1(13Z)/14:0) + Water => DG(22:1(13Z)/14:0/0:0) + Phosphate; enzyme: Phosphatidate phosphatase
5. DG(22:1(13Z)/14:0/0:0) + Eicosatetraenoyl-CoA => TG(22:1(13Z)/14:0/20:4(8Z,11Z,14Z,17Z)) + Coenzyme A; enzyme: Diacylglycerol O-acyltransferase

## Proteins
Glycerol-3-phosphate dehydrogenase [NAD(+)], cytoplasmic (Gpd1, Q5I0F4)

## Metabolites
Coenzyme A; DG(22:1(13Z)/14:0/0:0); Dihydroxyacetone phosphate; Eicosatetraenoyl-CoA; Erucoyl-CoA; Glycerol 3-phosphate; Hydrogen Ion; LysoPA(22:1(13Z)/0:0); NAD; NADH; PA(22:1(13Z)/14:0); Phosphate; Tetradecanoyl-CoA ; TG(22:1(13Z)/14:0/20:4(8Z,11Z,14Z,17Z)); Water